Purine catabolism in Prevotella copri CB7, DSM 18205
Subsystem of AGORA 1.03 Prevotella copri CB7, DSM 18205, a genome-scale metabolic model of Prevotella copri CB7, DSM 18205. It holds 12 reactions and 17 genes.

reaction | equation | compartment | EC | gene rule | PMID
5AIZCDC: 5aizc decarboxylase | 5-amino-1-(5-phospho-D-ribosyl)imidazole-4-carboxylate + H+ => 5-amino-1-(5-phospho-D-ribosyl)imidazole + CO2 | cytosol | - | 537011.5.peg.4411 or 537011.5.peg.735 | -
ALLTNRS: R06605 (unclear reaction, KEGG) | 5-Hydroxy-2-oxo-4-ureido-2,5-dihydro-1H-imidazole-5-carboxylate + H+ => (R)-Allantoin + CO2 | cytosol | - | - | -
ALLTNS: 2-oxo-4-hydroxy-4-carboxy-5-ureidoimidazoline decarboxylase | 5-Hydroxy-2-oxo-4-ureido-2,5-dihydro-1H-imidazole-5-carboxylate + H+ => Allantoin + CO2 | cytosol | - | - | -
RE3352C | 5-Hydroxyisourate + H2O <=> Allantoin + CO2 | cytosol | - | - | -
NTD11: 5-Nucleotidase (IMP) | H2O + IMP => Inosine + phosphate | cytosol | 3.1.3.5, 3.1.3.99 | (537011.5.peg.1696 and 537011.5.peg.1697) or 537011.5.peg.2175 or 537011.5.peg.3001 or (537011.5.peg.4846 and 537011.5.peg.4847) | -
PUNP5: Purine-Nucleoside Phosphorylase (Inosine) | Inosine + phosphate <=> Hypoxanthine + alpha-D-Ribose 1-phosphate | cytosol | 2.4.2.1, 2.4.2.15 | 537011.5.peg.2132 or 537011.5.peg.2718 or 537011.5.peg.2982 or 537011.5.peg.431 | -
PUNP6: Purine-Nucleoside Phosphorylase (Deoxyinosine) | Deoxyinosine + phosphate <=> 2-Deoxy-D-ribose 1-phosphate + Hypoxanthine | cytosol | 2.4.2.1, 2.4.2.4 | 537011.5.peg.2132 or 537011.5.peg.2718 or 537011.5.peg.2982 or 537011.5.peg.431 | -
PUNP2: Purine-Nucleoside Phosphorylase (Deoxyadenosine) | 2-deoxyadenosine + phosphate <=> 2-Deoxy-D-ribose 1-phosphate + Adenine | cytosol | 2.4.2.1 | 537011.5.peg.2132 or 537011.5.peg.2718 or 537011.5.peg.2982 or 537011.5.peg.431 | -
PUNP4: Purine-Nucleoside Phosphorylase (Deoxyguanosine) | Deoxyguanosine + phosphate <=> 2-Deoxy-D-ribose 1-phosphate + Guanine | cytosol | 2.4.2.1, 2.4.2.4 | 537011.5.peg.2132 or 537011.5.peg.2718 or 537011.5.peg.2982 or 537011.5.peg.431 | -
GUAD: Guanine Deaminase | Guanine + H2O + H+ => Ammonium + Xanthine | cytosol | 3.5.4.3 | 537011.5.peg.3934 | -
XPPT: xanthine phosphoribosyltransferase | 5-Phospho-alpha-D-ribose 1-diphosphate + Xanthine => Diphosphate + Xanthosine 5-phosphate | cytosol | 2.4.2.22, 2.4.2.8 | 537011.5.peg.1706 or 537011.5.peg.230 or 537011.5.peg.3929 or 537011.5.peg.4856 | -
PUNP3: Purine-Nucleoside Phosphorylase (Guanosine) | Guanosine + phosphate <=> Guanine + alpha-D-Ribose 1-phosphate | cytosol | 2.4.2.1, 2.4.2.15 | 537011.5.peg.2132 or 537011.5.peg.2718 or 537011.5.peg.2982 or 537011.5.peg.431 | -

Genes: 537011.5.peg.4411, 537011.5.peg.735, 537011.5.peg.3934, 537011.5.peg.1696, 537011.5.peg.1697, 537011.5.peg.2175, 537011.5.peg.3001, 537011.5.peg.4846, 537011.5.peg.4847, 537011.5.peg.2132, 537011.5.peg.2718, 537011.5.peg.2982, 537011.5.peg.431, 537011.5.peg.1706, 537011.5.peg.230, 537011.5.peg.3929, 537011.5.peg.4856